Gut microbiome atlas model msp_0131: Glycolysis / Gluconeogenesis
Organism: Phascolarctobacterium faecium (metagenomic species pangenome msp_0131)
16 reactions.
The model file names no subsystems; reactions are grouped by the subsystem or pathway that their identifiers have in BiGG, VMH, KEGG or MetaCyc, so a group may be only a fragment of its pathway.

reaction | equation | compartment | EC | gene rule | PMID
rxn00459: 2-Phospho-D-glycerate hydro-lyase | 2-Phospho-D-glycerate <-> H2O + Phosphoenolpyruvate | cytosol | 4.2.1.11 | - | -
rxn00148: ATP:pyruvate O2-phosphotransferase | ADP + Phosphoenolpyruvate -> ATP + Pyruvate | cytosol | 2.7.1.40 | - | -
rxn00011: pyruvate:thiamin diphosphate acetaldehydetransferase | Pyruvate + TPP + H+ -> CO2 + 2-Hydroxyethyl-ThPP | cytosol | 1.2.4.1, 2.2.1.6, 4.1.1.1 | - | -
rxn00499: (S)-Lactate:NAD+ oxidoreductase | NADH + Pyruvate + H+ -> NAD + L-Lactate | cytosol | 1.1.1.27 | - | -
rxn13974: pyruvate:ferredoxin 2-oxidoreductase (CoA-acetylating) | CoA + Pyruvate + 2 Oxidizedferredoxin -> CO2 + Acetyl-CoA + 2 H+ + 2 Reducedferredoxin | cytosol | 1.2.7.1 | - | -
rxn00172: Acetate:CoA ligase (ADP-forming) | ATP + CoA + Acetate <-> ADP + Phosphate + Acetyl-CoA | cytosol | 6.2.1.13 | - | -
rxn00543: Ethanol:NAD+ oxidoreductase | NAD + Ethanol <-> NADH + H+ + Acetaldehyde | cytosol | 1.1.1.1, 1.1.1.71 | - | -
rxn00506: Acetaldehyde:NAD+ oxidoreductase | H2O + NAD + Acetaldehyde -> NADH + Acetate + 2 H+ | cytosol | 1.2.1.3, 1.2.1.5 | - | -
rxn00704: alpha-D-Glucose 1-phosphate 1,6-phosphomutase | Glucose-1-phosphate <-> D-glucose-6-phosphate | cytosol | 5.4.2.2, 5.4.2.5 | - | -
rxn01977: alpha-D-Glucose 6-phosphate ketol-isomerase | D-glucose-6-phosphate <-> beta-D-Glucose 6-phosphate | cytosol | 5.1.3.15, 5.3.1.9 | - | -
rxn02380: beta-D-Glucose 6-phosphate ketol-isomerase | beta-D-Glucose 6-phosphate <-> D-fructose-6-phosphate | cytosol | 5.3.1.9 | - | -
rxn00747: D-Glyceraldehyde-3-phosphate ketol-isomerase | Glyceraldehyde3-phosphate <-> Glycerone-phosphate | cytosol | 5.3.1.1 | - | -
rxn00779: D-glyceraldehyde 3-phosphate:NADP+ oxidoreductase | H2O + NADP + Glyceraldehyde3-phosphate -> NADPH + 2 H+ + 3-Phosphoglycerate | cytosol | 1.2.1.9 | - | -
rxn01106: 2-Phospho-D-glycerate 2,3-phosphomutase | 2-Phospho-D-glycerate <-> 3-Phosphoglycerate | cytosol | 5.4.2.1, 5.4.2.4 | - | -
rxn00781: D-Glyceraldehyde-3-phosphate:NAD+ oxidoreductase(phosphorylating) | NAD + Phosphate + Glyceraldehyde3-phosphate <-> NADH + 1,3-Bisphospho-D-glycerate | cytosol | 1.2.1.12, 1.2.1.13, 1.2.1.59 | - | -
rxn01100: ATP:3-phospho-D-glycerate 1-phosphotransferase | ADP + 1,3-Bisphospho-D-glycerate -> ATP + H+ + 3-Phosphoglycerate | cytosol | 2.7.2.3 | - | -